EMBL GEMs Acaricomes phytoseiuli DSM 14247: 4 hydroxyphenylacetate catabolism
Organism: Acaricomes phytoseiuli DSM 14247
7 reactions and 4 genes.
The model file names no subsystems; reactions are grouped by the subsystem or pathway that their identifiers have in BiGG, VMH, KEGG or MetaCyc, so a group may be only a fragment of its pathway.

reaction | equation | compartment | EC | gene rule | PMID
4HOXPACMOF: 4 hydroxyphenylacetate 3 monooxygenase FADH2 | FADH2 + O2 + 4-Hydroxyphenylacetate → FAD + H2O + 3-4-Dihydroxyphenylacetate | cytosol | 1.14.14.9 | WP_018133779.1 or WP_018135811.1 | -
DHPDO: 3 4 dihydroxyphenylacetate 2 3 dioxygenase | O2 + 3-4-Dihydroxyphenylacetate → H+ + 2-Hydroxy-5-carboxymethylmuconate-Semialdehyde | cytosol | 1.13.11.15 | - | -
CMCMSAD: 4 carboxy 2 hydroxymuconate 6 semialdehyde dehydrogenase | H2O + NAD+ + 2-Hydroxy-5-carboxymethylmuconate-Semialdehyde → 2 H+ + NADH + 5-Carboxymethyl-2-hydroxymuconate | cytosol | 1.2.1.60 | WP_018134500.1 | -
HPA3MO: 4 hydroxyphenylacetate 3 monooxygenase nadh | H+ + NADH + O2 + 4-Hydroxyphenylacetate → H2O + NAD+ + 3-4-Dihydroxyphenylacetate | cytosol | 1.14.14.9 | WP_018133779.1 or WP_018135811.1 | -
OPTCCL: 5 carboxy 2 oxohept 3 enedioate decarboxylation | H+ + 5-Carboxy-2-oxohept-3-enedioate → CO2 + 2-Hydroxyhepta-2-4-dienedioate | cytosol | - | WP_018134735.1 | -
2HH24DDH: 2hh24dd hydratase | H2O + 2-Hydroxyhepta-2-4-dienedioate → 4-Hydroxy-2-ketopimelate | cytosol | - | - | -
4H2KPILY: 4h2kpi Lyase | 4-Hydroxy-2-ketopimelate → Pyruvate + Succinic semialdehyde | cytosol | 4.1.2.52 | - | -

Genes: WP_018133779.1, WP_018135811.1, WP_018134500.1, WP_018134735.1